One subsystem of MegaModel for ASV00027 from 2 GCFs (ModelSEED/ProjectNotebooks), a genome-scale metabolic model of an organism or community that the file does not name: 3 reactions and 5 genes.
The model file names no subsystems; reactions are grouped by the subsystem or pathway that their identifiers have in BiGG, VMH, KEGG or MetaCyc, so a group may be only a fragment of its pathway.

1. adenylate kinase (Inorganic triphosphate), EC 2.7.4.3
   triphosphate(5-) + AMP <-> Diphosphate + ADP  (cytosol)
   Genes: g.3277.peg.1575

2. Phosphoribosylaminoimidazole carboxylase, EC 4.1.1.21
   Bicarbonate + 5-amino-1-(5-phospho-D-ribosyl)imidazole + ATP -> 5-amino-1-(5-phospho-D-ribosyl)imidazole-4-carboxylate + ADP + proton + hydrogenphosphate  (cytosol)
   Genes: 762966.3.416_9.peg or 762966.3.417_22.peg

3. CTP Synthase (NH3), EC 6.3.4.2
   UTP + ATP + Ammonium -> ADP + CTP + 2 proton + hydrogenphosphate  (cytosol)
   Genes: g.3277.peg.141 or g.3277.peg.2138

Genes: g.3277.peg.1575, 762966.3.416_9.peg, 762966.3.417_22.peg, g.3277.peg.141, g.3277.peg.2138

Subsystem: Nucleotide Metabolism